# Oxidative phosphorylation - Listeria monocytogenes CLIP 80459 (serotype 4b)
KEGG pathway lmc00190
Organism: Listeria monocytogenes CLIP 80459 (serotype 4b) (Prokaryotes > Bacteria > Bacilli > Listeria)
Genes are placed on KEGG's reference pathway by orthology. The organism may not use every step.
Class: Metabolism > Energy metabolism

## Genes
- Lm4b_02362: Putative NADH dehydrogenase [K03885; EC 1.6.5.9]
- Lm4b_02605: Putative NADH dehydrogenase [K03885; EC 1.6.5.9]
- ctaB (Lm4b_02078): Putative heme A farnesyltransferase [K02257; EC 2.5.1.141]
- ctaA (Lm4b_02079): Putative heme O oxygenase [K02259; EC 1.17.99.9]
- qoxD (Lm4b_00019): Putative quinol oxidase aa3-600 chain IV [K02829; EC 7.1.1.5]
- qoxC (Lm4b_00018): Putative AA3-600 quinol oxidase subunit III [K02828; EC 7.1.1.5]
- qoxB (Lm4b_00017): Putative AA3-600 quinol oxidase subunit I [K02827; EC 7.1.1.5]
- qoxA (Lm4b_00016): Putative AA3-600 quinol oxidase subunit II [K02826; EC 7.1.1.5]
- cydA (Lm4b_02692): Putative cytochrome D ubiquinol oxidase subunit I [K00425; EC 7.1.1.7]
- cydB (Lm4b_02691): Putative cytochrome D ubiquinol oxidase subunit II [K00426; EC 7.1.1.7]
- Lm4b_00093: Putative ATP synthase alpha chain [K02111; EC 7.1.2.2, 7.2.2.1]
- atpA (Lm4b_02500): Putative H+-transporting ATP synthase chain alpha [K02111; EC 7.1.2.2, 7.2.2.1]
- Lm4b_00095: Putative ATP synthase beta chain [K02112; EC 7.1.2.2, 7.2.2.1]
- atpD (Lm4b_02498): Putative H+-transporting ATP synthase chain beta [K02112; EC 7.1.2.2, 7.2.2.1]
- Lm4b_00094: Putative ATP synthase gamma chain [K02115]
- atpG (Lm4b_02499): Putative H+-transporting ATP synthase chain gamma [K02115]
- Lm4b_00092: Putative ATP synthase delta chain [K02113]
- atpH (Lm4b_02501): Putative H+-transporting ATP synthase chain delta [K02113]
- atpC (Lm4b_02497): Putative H+-transporting ATP synthase chain epsilon [K02114]
- atpB (Lm4b_02504): Putative H+-transporting ATP synthase chain a [K02108]
- atpF (Lm4b_02502): Putative H+-transporting ATP synthase chain b [K02109]
- Lm4b_00091: Putative ATP synthase C chain [K02110]
- atpE (Lm4b_02503): Putative H+-transporting ATP synthase chain c [K02110]
- unnamed protein product (Lm4b_01458): Conserved hypothetical protein [K15986; EC 3.6.1.1]
- Lm4b_02450: Putative P-Ser-HPr phosphatase [K06019; EC 3.6.1.1]

## Modules complete in this genome
- Cytochrome aa3-600 menaquinol oxidase (M00416)
- F-type ATPase, prokaryotes and chloroplasts (M00157)
